One subsystem of EMBL GEMs Beduini massiliensis GM1, a genome-scale metabolic model of Beduini massiliensis GM1: 8 reactions and 9 genes.
The model file names no subsystems; reactions are grouped by the subsystem or pathway that their identifiers have in BiGG, VMH, KEGG or MetaCyc, so a group may be only a fragment of its pathway.

reaction | equation | compartment | EC | gene rule | PMID
Acetaldehyde dehydrogenase (acetylating) | Acetaldehyde + CoA + NAD+ <=> Acetyl-CoA + H+ + NADH | cytosol | 1.2.1.10 | WP_041140006.1 | -
Phosphotransacetylase | Acetyl-CoA + Phosphate <=> Acetyl phosphate + CoA | cytosol | 2.3.1.8 | - | -
Acetate kinase | Acetate + ATP <=> Acetyl phosphate + ADP | cytosol | 2.7.2.15 | WP_041138146.1 or WP_041138306.1 | -
Acetyl-CoA synthetase | Acetate + ATP + CoA => Acetyl-CoA + AMP + Diphosphate | cytosol | 6.2.1.1 | - | -
Aldose reductase (acetol) | Acetol + H+ + NADPH => (S)-Propane-1,2-diol + NADP+ | cytosol | - | - | -
D-lactate dehydrogenase | D-Lactate + NAD+ <=> H+ + NADH + Pyruvate | cytosol | 1.1.1.28 | WP_052466522.1 | -
Pyruvate formate lyase | CoA + Pyruvate => Acetyl-CoA + Formate | cytosol | 2.3.1.54 | WP_041138997.1 or (WP_041138994.1 and WP_041138997.1) or (WP_041139914.1 and WP_041139939.1) | -
Oxaloacetate decarboxylase | H+ + Oxaloacetate => CO2 + Pyruvate | cytosol | 4.1.1.3 | WP_041138075.1 | -

Genes: WP_041140006.1, WP_041138146.1, WP_041138306.1, WP_052466522.1, WP_041138075.1, WP_041138997.1, WP_041138994.1, WP_041139914.1, WP_041139939.1

Subsystem: Pyruvate metabolism